One subsystem of 262_or_mb1_mdr_rdr_dp_mb2_lib_bz_fix (JorgeAEP/JorgeEspejel_MasterThesis), a genome-scale metabolic model of an organism or community that the file does not name: 7 reactions and 6 genes.
The model file names no subsystems; reactions are grouped by the subsystem or pathway that their identifiers have in BiGG, VMH, KEGG or MetaCyc, so a group may be only a fragment of its pathway.

- Chorismate [extracellular space] + H+ [extracellular space] -> Chorismate [cytosol] + H+ [cytosol]. Chorismate transport inout via proton symport, no gene assigned.
- 2-Dehydro-3-deoxy-D-gluconate [extracellular space] + H+ [extracellular space] -> 2-Dehydro-3-deoxy-D-gluconate [cytosol] + H+ [cytosol]. 2-dehydro-3-deoxy-D-gluconate transport via proton symport, reversible, no gene assigned.
- H+ [extracellular space] + L-Malate [cytosol] -> H+ [cytosol] + L-Malate [extracellular space]. MALt3r, encoded by HEJEAJ_03420.
- H+ [extracellular space] + Sodium [extracellular space] -> H+ [cytosol] + Sodium [cytosol]. NAt6, encoded by HEJEAJ_00237.
- H+ [extracellular space] + D-Sorbitol [extracellular space] -> H+ [cytosol] + D-Sorbitol [cytosol]. D sorbitol transport in via proton symport, encoded by HEJEAJ_01443.
- L-Aspartate [extracellular space] + Sodium [extracellular space] -> L-Aspartate [cytosol] + Sodium [cytosol]. Major Facilitator(MFS) TCDB:2.A.18.6.3, encoded by HEJEAJ_02106 or HEJEAJ_02658.
- Sodium [extracellular space] + Phosphate [extracellular space] -> Sodium [cytosol] + Phosphate [cytosol]. Major Facilitator(MFS) TCDB:2.A.1.14.6, encoded by HEJEAJ_00810.

Genes: HEJEAJ_03420, HEJEAJ_00237, HEJEAJ_01443, HEJEAJ_02106, HEJEAJ_02658, HEJEAJ_00810

Subsystem: Secondary transporters